One subsystem of Path2Models BMID000000141372, a genome-scale metabolic model of Actinobacillus pleuropneumoniae serotype 5b (strain L20): 9 reactions and 12 genes.
The model assigns no subsystems; reactions are grouped by the KEGG pathway of their KEGG reaction, so a group may be only a fragment of its pathway. Arrows are two-way because the pipeline did not curate directions.

1. L-Phenylalanine:2-oxoglutarate aminotransferase, EC 2.6.1.1, 2.6.1.24, 2.6.1.42, 2.6.1.5, 2.6.1.57, 2.6.1.58, 2.6.1.60, 2.6.1.7, 2.6.1.9
   2-oxoglutarate + L-phenylalanine ⇌ keto-phenylpyruvate + L-glutamate  (intracellular)
   Genes: APL_0700 or APL_2021 or APL_0662 or MetaCyc_GHV7_671_MONOMER

2. L-phenylalanine:NAD+ oxidoreductase (deaminating), EC 1.4.1.20, 1.4.1.9
   H2O + NAD(+) + L-phenylalanine ⇌ H(+) + NADH(2-) + NH4(+) + keto-phenylpyruvate  (intracellular)
   Genes: APL_0662 or APL_0700 or APL_2021

3. acetaldehyde:NAD+ oxidoreductase (CoA-acetylating), EC 1.2.1.10
   H(+) + NADH(2-) + acetyl-CoA(4-) ⇌ CoA + acetaldehyde + NAD(+)  (intracellular)
   Genes: APL_1011 or MetaCyc_GHV7_2075_MONOMER

4. (S)-3-hydroxyacyl-CoA:NAD+ oxidoreductase, EC 1.1.1.157, 1.1.1.35
   H(+) + NADH(2-) + 3-oxoadipyl-CoA(5-) ⇌ 3-hydroxyadipyl-CoA + NAD(+)  (intracellular)
   Genes: APL_0888 or MetaCyc_GHV7_901_MONOMER

5. (3S)-3-hydroxyacyl-CoA hydro-lyase, EC 4.2.1.17
   H2O + 2,3-didehydroadipoyl-CoA ⇌ 3-hydroxyadipyl-CoA  (intracellular)
   Genes: APL_0888

6. Phenylethylalcohol:NAD+ oxidoreductase, EC 1.1.1.1, 1.1.1.90
   H(+) + NADH(2-) + phenylacetaldehyde ⇌ 2-phenylethanol + NAD(+)  (intracellular)
   Genes: MetaCyc_GHV7_1025_MONOMER or MetaCyc_GHV7_1224_MONOMER or MetaCyc_GHV7_2021_MONOMER

7. L-Phenylalanine:oxygen oxidoreductase (deaminating), EC 1.4.3.2
   H2O + dioxygen + L-phenylalanine ⇌ NH4(+) + keto-phenylpyruvate + hydrogen peroxide  (intracellular)
   Genes: APL_0662 or APL_0700 or APL_2021

8. L-phenylalanine:pyruvate aminotransferase, EC 2.6.1.58
   pyruvate + L-phenylalanine ⇌ keto-phenylpyruvate + L-alanine zwitterion  (intracellular)
   Genes: APL_0662 or APL_0700 or APL_2021

9. Succinyl-CoA:acetyl-CoA C-acyltransferase, EC 2.3.1.-, 2.3.1.16, 2.3.1.174
   CoA + 3-oxoadipyl-CoA(5-) ⇌ acetyl-CoA(4-) + succinyl-CoA(5-)  (intracellular)
   Genes: APL_0887

Genes: APL_0700, APL_2021, APL_0662, MetaCyc_GHV7_671_MONOMER, APL_0887, APL_1011, MetaCyc_GHV7_2075_MONOMER, APL_0888, MetaCyc_GHV7_901_MONOMER, MetaCyc_GHV7_1025_MONOMER, MetaCyc_GHV7_1224_MONOMER, MetaCyc_GHV7_2021_MONOMER

Subsystem: Phenylalanine metabolism